One subsystem of Gut microbiome atlas model msp_0107, a genome-scale metabolic model of Anaerostipes hadrus 1 (metagenomic species pangenome msp_0107): 6 reactions.
The model file names no subsystems; reactions are grouped by the subsystem or pathway that their identifiers have in BiGG, VMH, KEGG or MetaCyc, so a group may be only a fragment of its pathway.

1. 3'-Phospho-5'-adenylyl sulfate 3'(2')-phosphohydrolase, EC 3.1.3.7
   H2O + 3-phosphoadenylylsulfate => Phosphate + H+ + APS  (cytosol)

2. AMP,sulfite:(FAD) oxidoreductase, EC 1.8.99.2
   APS + FADH2 => FAD + AMP + Sulfite  (cytosol)

3. hydrogen-sulfide:NADP+ oxidoreductase, EC 1.8.1.2, 1.8.2.2
   3 NADPH + 4 H+ + Sulfite => 3 H2O + 3 NADP + H2S  (cytosol)

4. thiosulfate:cyanide sulfurtranserase, EC 2.8.1.1
   Sulfite + Thiocyanate => HCN + H2S2O3  (cytosol)

5. Sulfur:oxygen oxidoreductase, EC 1.13.11.18
   H2O + O2 + S => H+ + Sulfite  (cytosol)

6. adenosine 3',5'-bisphosphate,sulfite:oxidized-thioredoxin oxidoreductase, EC 1.8.4.8
   3-phosphoadenylylsulfate + trdrd => Adenosine 3-5-bisphosphate + Sulfite + trdox  (cytosol)

Subsystem: Sulfur metabolism